Cardiolipin Biosynthesis CL(14:1(11Z)/14:1(11Z)/14:1(11Z)/18:0) (SMP0008465, PW009323)

Organism: Saccharomyces cerevisiae
Category: Metabolite Pathway / Metabolic

Summary:
The biosynthesis of cardiolipin (CL) begins in the endoplasmic reticulum. Glycerone phosphate interacts with an NADPH resulting in the release of NADP and glycerol 3-phosphate. Glycerol 3-phosphate reacts with glycerol-3-phosphate O-acyltransferase resulting in the release of 1-acyl-sn-glycerol 3-phosphate (lysophosphatidic acid or LysoPA). The resulting compound reacts with an acyl-CoA via lysophosphatidate acyltransferase, resulting in the release of a phosphatidic acid (PA or 1,2-diacyl-sn-glycerol 3-phosphate). Phosphatidic acid is transported to the mitochondrial outer membrane. Once in, it gets transported into the mitochondrial inner membrane. The phosphatidic acid reacts with cytidine triphosphate through a phosphatidate cytidyltransferase resulting in the release of a CDP-diacylglycerol (CDP-DG). The resulting compound reacts with a glycerol 3-phosphate through a CDP-diacylglycerol-glycerol-3-phosphate 3-phosphatidyltransferase resulting in the release of cytidine monophosphate and phosphatidylglycerophosphate (PGP). PGP reacts with phosphatidylglycerophosphatase GEP4 resulting in the release of phosphatidylglycerol (PG). PG reacts with a CDP-DG through a cardiolipin synthase resulting in the release of CL and cytidine monophosphate. Cardiolipin remodelling begins with the removal of an acyl chain to form 1-monolysocardiolipin (1-MLCL) via the lipase Cld1p. This is followed by the enzyme Taz1p transferring an acyl chain from a phospholipid (e.g. phosphatidylcholine) to reform cardiolipin.

Proteins:
Glycerol-3-phosphate O-acyltransferase 2 (GPT2, P36148); Glycerol-3-phosphate O-acyltransferase 1 (SCT1, P32784); acyl-CoA:lyso-phospholipid acyltransferase (ALE1, Q08548); Probable 1-acyl-sn-glycerol-3-phosphate acyltransferase (SLC1, P33333); Lipase 4 (TGL4, P36165); Lysophosphatidic acid:oleoyl-CoA acyltransferase 1 (LOA1, Q06508); Lipase 5 (TGL5, Q12043); CDP-diacylglycerol--glycerol-3-phosphate 3-phosphatidyltransferase (PGS1, P25578); Phosphatidate cytidylyltransferase, mitochondrial (TAM41, P53230); Phosphatidylglycerophosphatase GEP4, mitochondrial (GEP4, P38812); Protein UPS1, mitochondrial (UPS1, Q05776); Mitochondrial distribution and morphology protein 34 (MDM34, P53083); Phosphatidate cytidylyltransferase (CDS1, P38221); Mitochondrial distribution and morphology protein 35 (MDM35, O60200); Maintenance of mitochondrial morphology protein 1 (MMM1, P41800); Mitochondrial distribution and morphology protein 10 (MDM10, P18409); Mitochondrial distribution and morphology protein 12 (MDM12, Q92328); Cardiolipin synthase (CMP-forming) (CRD1, Q07560); lipase Cldp1 (CENPK1137D_3078, N1P9W4); transacylase Taz1p (CENPK1137D_1833, N1NWI7)

Metabolites:
(2E)-Hexadecenoyl-CoA; 1-MLCL(0:0/16:0/16:0/16:0); 1-palmitoylglycerol 3-phosphate; 2-MLCL(16:0/16:0/16:0/0:0); CDP-DG(14:1(11Z)/14:1(11Z)); CDP-DG(14:1(11Z)/18:0); CL(14:1(11Z)/14:1(11Z)/14:1(11Z)/18:0); Coenzyme A; Cytidine monophosphate; Cytidine triphosphate; Glycerol 3-phosphate; Glycerone phosphate; Hydrogen Ion; NADP; NADPH; PA(14:1(11Z)/14:1(11Z)); PG(16:0/16:0); PGP(16:0/16:0); Palmityl-CoA; Phosphate; Pyrophosphate; Water

Reactions:
1. Hydrogen Ion + Glycerone phosphate + NADPH => NADP + Glycerol 3-phosphate
2. (2E)-Hexadecenoyl-CoA + Glycerol 3-phosphate => Coenzyme A + 1-palmitoylglycerol 3-phosphate; catalysed by Glycerol-3-phosphate O-acyltransferase (GPT2, SCT1)
3. Palmityl-CoA + 1-palmitoylglycerol 3-phosphate => Coenzyme A + PA(14:1(11Z)/14:1(11Z)); catalysed by oleoyl-CoA: lysophosphatidate acyltransferase (LOA1, ALE1, TGL4, SLC1, TGL5)
4. Transport: PA(14:1(11Z)/14:1(11Z)) [Mitochondrial Outer Membrane] => PA(14:1(11Z)/14:1(11Z)) [Inner Membrane]; transporter: Ups1/Mdm35p heterodimer (UPS1, MDM35)
5. Transport: PA(14:1(11Z)/14:1(11Z)) [Endoplasmic Reticulum] => PA(14:1(11Z)/14:1(11Z)) [Mitochondrial Outer Membrane]; transporter: ERMES COMPLEX (MMM1, MDM12, MDM10, MDM34)
6. Cytidine triphosphate + PA(14:1(11Z)/14:1(11Z)) + Hydrogen Ion => Pyrophosphate + CDP-DG(14:1(11Z)/14:1(11Z)); catalysed by Phosphatidate cytidylyltransferase (CDS1, TAM41); EC 2.7.7.41
7. CDP-DG(14:1(11Z)/14:1(11Z)) + Glycerol 3-phosphate => Cytidine monophosphate + PGP(16:0/16:0) + Hydrogen Ion; catalysed by CDP-diacylglycerol--glycerol-3-phosphate 3-phosphatidyltransferase (PGS1); EC 2.7.8.5
8. Water + PGP(16:0/16:0) => PG(16:0/16:0) + Phosphate; catalysed by Phosphatidylglycerophosphatase GEP4, mitochondrial (GEP4); EC 3.1.3.27
9. PG(16:0/16:0) + CDP-DG(14:1(11Z)/18:0) => Cytidine monophosphate + Hydrogen Ion + CL(14:1(11Z)/14:1(11Z)/14:1(11Z)/18:0); catalysed by Cardiolipin synthase (CMP-forming) (CRD1); EC 2.7.8.41
10. CL(14:1(11Z)/14:1(11Z)/14:1(11Z)/18:0) => CL(14:1(11Z)/14:1(11Z)/14:1(11Z)/18:0) (the change is not specified)
11. CL(14:1(11Z)/14:1(11Z)/14:1(11Z)/18:0) => 1-MLCL(0:0/16:0/16:0/16:0); catalysed by lipase Cldp1 (CENPK1137D_3078)
12. 1-MLCL(0:0/16:0/16:0/16:0) => 2-MLCL(16:0/16:0/16:0/0:0)
13. 2-MLCL(16:0/16:0/16:0/0:0) => 2-MLCL(16:0/16:0/16:0/0:0) (the change is not specified)
14. 2-MLCL(16:0/16:0/16:0/0:0) => CL(14:1(11Z)/14:1(11Z)/14:1(11Z)/18:0); catalysed by transacylase Taz1p (CENPK1137D_1833)

References:
PMID 8196651, PMID 7961476, PMID 15210723, PMID 7476212, PMID 8789261, PMID 9169874, PMID 11544256, PMID 8196765, PMID 24374639, PMID 7608137, PMID 1332308, PMID 8972579, PMID 8203164